Reactions with no subsystem in Shewanella oneidensis MR-1 (part 7 of 9)
Subsystem of Luo2022 - iLJ1162-genome-scale metabolic network Shewanella oneidensis MR-1 (matthew169169/aivc), a genome-scale metabolic model of Shewanella oneidensis MR-1. It holds 2286 reactions and 1150 genes.

- prot_pool => prot_Q8EAH4 in the cytosol. usage_prot_Q8EAH4, encoded by G_SO_3928 [SO_3928].
- prot_pool => prot_Q8EAH5 in the cytosol. usage_prot_Q8EAH5, encoded by G_SO_3927 [SO_3927].
- prot_pool => prot_Q8EAH7 in the cytosol. usage_prot_Q8EAH7, encoded by G_SO_3925 [SO_3925].
- prot_pool => prot_Q8EAI0 in the cytosol. usage_prot_Q8EAI0, encoded by G_SO_3922 [SO_3922].
- prot_pool => prot_Q8EAI1 in the cytosol. usage_prot_Q8EAI1, encoded by G_SO_3921 [SO_3921].
- prot_pool => prot_Q8EAI2 in the cytosol. usage_prot_Q8EAI2, encoded by G_SO_3920 [SO_3920].
- prot_pool => prot_Q8EAI6 in the cytosol. usage_prot_Q8EAI6, encoded by G_SO_3916 [SO_3916].
- prot_pool => prot_Q8EAI9 in the cytosol. usage_prot_Q8EAI9, encoded by G_SO_3913 [SO_3913].
- prot_pool => prot_Q8EAJ4 in the cytosol. usage_prot_Q8EAJ4, encoded by G_SO_3908 [SO_3908].
- prot_pool => prot_Q8EAJ9 in the cytosol. usage_prot_Q8EAJ9, encoded by G_SO_3903 [SO_3903].
- prot_pool => prot_Q8EAK1 in the cytosol. usage_prot_Q8EAK1, encoded by G_SO_3901 [SO_3901].
- prot_pool => prot_Q8EAK3 in the cytosol. usage_prot_Q8EAK3, encoded by G_SO_3899 [SO_3899].
- prot_pool => prot_Q8EAK5 in the cytosol. usage_prot_Q8EAK5, encoded by G_SO_3897 [SO_3897].
- prot_pool => prot_Q8EAN3 in the cytosol. usage_prot_Q8EAN3, encoded by G_SO_3865 [SO_3865].
- prot_pool => prot_Q8EAN4 in the cytosol. usage_prot_Q8EAN4, encoded by G_SO_3864 [SO_3864].
- prot_pool => prot_Q8EAN5 in the cytosol. usage_prot_Q8EAN5, encoded by G_SO_3863 [SO_3863].
- prot_pool => prot_Q8EAP2 in the cytosol. usage_prot_Q8EAP2, encoded by G_SO_3855 [SO_3855].
- prot_pool => prot_Q8EAP8 in the cytosol. usage_prot_Q8EAP8, encoded by G_SO_3849 [SO_3849].
- prot_pool => prot_Q8EAQ9 in the cytosol. usage_prot_Q8EAQ9, encoded by G_SO_3837 [SO_3837].
- prot_pool => prot_Q8EAR0 in the cytosol. usage_prot_Q8EAR0, encoded by G_SO_3836 [SO_3836].
- prot_pool => prot_Q8EAR2 in the cytosol. usage_prot_Q8EAR2, encoded by G_SO_3834 [SO_3834].
- prot_pool => prot_Q8EAR9 in the cytosol. usage_prot_Q8EAR9, encoded by G_SO_3827 [SO_3827].
- prot_pool => prot_Q8EAS2 in the cytosol. usage_prot_Q8EAS2, encoded by G_SO_3821 [SO_3821].
- prot_pool => prot_Q8EAS5 in the cytosol. usage_prot_Q8EAS5, encoded by G_SO_3817 [SO_3817].
- prot_pool => prot_Q8EAT8 in the cytosol. usage_prot_Q8EAT8, encoded by G_SO_3804 [SO_3804].
- prot_pool => prot_Q8EAT9 in the cytosol. usage_prot_Q8EAT9, encoded by G_SO_3803 [SO_3803].
- prot_pool => prot_Q8EAW1 in the cytosol. usage_prot_Q8EAW1, encoded by G_SO_3780 [SO_3780].
- prot_pool => prot_Q8EAW2 in the cytosol. usage_prot_Q8EAW2, encoded by G_SO_3779 [SO_3779].
- prot_pool => prot_Q8EAW3 in the cytosol. usage_prot_Q8EAW3, encoded by G_SO_3778 [SO_3778].
- prot_pool => prot_Q8EAW7 in the cytosol. usage_prot_Q8EAW7, encoded by G_SO_3774 [SO_3774].
- prot_pool => prot_Q8EAX0 in the cytosol. usage_prot_Q8EAX0, encoded by G_SO_3771 [SO_3771].
- prot_pool => prot_Q8EAX2 in the cytosol. usage_prot_Q8EAX2, encoded by G_SO_3769 [SO_3769].
- prot_pool => prot_Q8EAX8 in the cytosol. usage_prot_Q8EAX8, encoded by G_SO_3763 [SO_3763].
- prot_pool => prot_Q8EAY8 in the cytosol. usage_prot_Q8EAY8, encoded by G_SO_3749 [SO_3749].
- prot_pool => prot_Q8EAZ0 in the cytosol. usage_prot_Q8EAZ0, encoded by G_SO_3747 [SO_3747].
- prot_pool => prot_Q8EAZ1 in the cytosol. usage_prot_Q8EAZ1, encoded by G_SO_3746 [SO_3746].
- prot_pool => prot_Q8EAZ2 in the cytosol. usage_prot_Q8EAZ2, encoded by G_SO_3745 [SO_3745].
- prot_pool => prot_Q8EAZ6 in the cytosol. usage_prot_Q8EAZ6, encoded by G_SO_3741 [SO_3741].
- prot_pool => prot_Q8EAZ7 in the cytosol. usage_prot_Q8EAZ7, encoded by G_SO_3740 [SO_3740].
- prot_pool => prot_Q8EAZ9 in the cytosol. usage_prot_Q8EAZ9, encoded by G_SO_3738 [SO_3738].
- prot_pool => prot_Q8EB00 in the cytosol. usage_prot_Q8EB00, encoded by G_SO_3737 [SO_3737].
- prot_pool => prot_Q8EB01 in the cytosol. usage_prot_Q8EB01, encoded by G_SO_3736 [SO_3736].
- prot_pool => prot_Q8EB08 in the cytosol. usage_prot_Q8EB08, encoded by G_SO_3728 [SO_3728].
- prot_pool => prot_Q8EB09 in the cytosol. usage_prot_Q8EB09, encoded by G_SO_3727 [SO_3727].
- prot_pool => prot_Q8EB10 in the cytosol. usage_prot_Q8EB10, encoded by G_SO_3726 [SO_3726].
- prot_pool => prot_Q8EB13 in the cytosol. usage_prot_Q8EB13, encoded by G_SO_3723 [SO_3723].
- prot_pool => prot_Q8EB16 in the cytosol. usage_prot_Q8EB16, encoded by G_SO_3720 [SO_3720].
- prot_pool => prot_Q8EB21 in the cytosol. usage_prot_Q8EB21, encoded by G_SO_3715 [SO_3715].
- prot_pool => prot_Q8EB26 in the cytosol. usage_prot_Q8EB26, encoded by G_SO_3709 [SO_3709].
- prot_pool => prot_Q8EB29 in the cytosol. usage_prot_Q8EB29, encoded by G_SO_3706 [SO_3706].
- prot_pool => prot_Q8EB30 in the cytosol. usage_prot_Q8EB30, encoded by G_SO_3705 [SO_3705].
- prot_pool => prot_Q8EB40 in the cytosol. usage_prot_Q8EB40, encoded by G_SO_3695 [SO_3695].
- prot_pool => prot_Q8EB51 in the cytosol. usage_prot_Q8EB51, encoded by G_SO_3683 [SO_3683].
- prot_pool => prot_Q8EB70 in the cytosol. usage_prot_Q8EB70, encoded by G_SO_3664 [SO_3664].
- prot_pool => prot_Q8EB79 in the cytosol. usage_prot_Q8EB79, encoded by G_SO_3653 [SO_3653].
- prot_pool => prot_Q8EB80 in the cytosol. usage_prot_Q8EB80, encoded by G_SO_3652 [SO_3652].
- prot_pool => prot_Q8EB81 in the cytosol. usage_prot_Q8EB81, encoded by G_SO_3651 [SO_3651].
- prot_pool => prot_Q8EB86 in the cytosol. usage_prot_Q8EB86, encoded by G_SO_3646 [SO_3646].
- prot_pool => prot_Q8EB91 in the cytosol. usage_prot_Q8EB91, encoded by G_SO_3641 [SO_3641].
- prot_pool => prot_Q8EB94 in the cytosol. usage_prot_Q8EB94, encoded by G_SO_3638 [SO_3638].
- prot_pool => prot_Q8EB98 in the cytosol. usage_prot_Q8EB98, encoded by G_SO_3634 [SO_3634].
- prot_pool => prot_Q8EBA1 in the cytosol. usage_prot_Q8EBA1, encoded by G_SO_3631 [SO_3631].
- prot_pool => prot_Q8EBA8 in the cytosol. usage_prot_Q8EBA8, encoded by G_SO_3622 [SO_3622].
- prot_pool => prot_Q8EBB7 in the cytosol. usage_prot_Q8EBB7, encoded by G_SO_3613 [SO_3613].
- prot_pool => prot_Q8EBC3 in the cytosol. usage_prot_Q8EBC3, encoded by G_SO_3602 [SO_3602].
- prot_pool => prot_Q8EBC4 in the cytosol. usage_prot_Q8EBC4, encoded by G_SO_3601 [SO_3601].
- prot_pool => prot_Q8EBC5 in the cytosol. usage_prot_Q8EBC5, encoded by G_SO_3600 [SO_3600].
- prot_pool => prot_Q8EBC6 in the cytosol. usage_prot_Q8EBC6, encoded by G_SO_3599 [SO_3599].
- prot_pool => prot_Q8EBC7 in the cytosol. usage_prot_Q8EBC7, encoded by G_SO_3598 [SO_3598].
- prot_pool => prot_Q8EBD7 in the cytosol. usage_prot_Q8EBD7, encoded by G_SO_3588 [SO_3588].
- prot_pool => prot_Q8EBE8 in the cytosol. usage_prot_Q8EBE8, encoded by G_SO_3575 [SO_3575].
- prot_pool => prot_Q8EBF3 in the cytosol. usage_prot_Q8EBF3, encoded by G_SO_3565 [SO_3565].
- prot_pool => prot_Q8EBF6 in the cytosol. usage_prot_Q8EBF6, encoded by G_SO_3562 [SO_3562].
- prot_pool => prot_Q8EBF9 in the cytosol. usage_prot_Q8EBF9, encoded by G_SO_3559 [SO_3559].
- prot_pool => prot_Q8EBG3 in the cytosol. usage_prot_Q8EBG3, encoded by G_SO_3555 [SO_3555].
- prot_pool => prot_Q8EBG4 in the cytosol. usage_prot_Q8EBG4, encoded by G_SO_3554 [SO_3554].
- prot_pool => prot_Q8EBG5 in the cytosol. usage_prot_Q8EBG5, encoded by G_SO_3553 [SO_3553].
- prot_pool => prot_Q8EBH1 in the cytosol. usage_prot_Q8EBH1, encoded by G_SO_3547 [SO_3547].
- prot_pool => prot_Q8EBH2 in the cytosol. usage_prot_Q8EBH2, encoded by G_SO_3546 [SO_3546].
- prot_pool => prot_Q8EBH4 in the cytosol. usage_prot_Q8EBH4, encoded by G_SO_3542 [SO_3542].
- prot_pool => prot_Q8EBH5 in the cytosol. usage_prot_Q8EBH5, encoded by G_SO_3541 [SO_3541].
- prot_pool => prot_Q8EBH9 in the cytosol. usage_prot_Q8EBH9, encoded by G_SO_3537 [SO_3537].
- prot_pool => prot_Q8EBI3 in the cytosol. usage_prot_Q8EBI3, encoded by G_SO_3533 [SO_3533].
- prot_pool => prot_Q8EBI4 in the cytosol. usage_prot_Q8EBI4, encoded by G_SO_3532 [SO_3532].
- prot_pool => prot_Q8EBI7 in the cytosol. usage_prot_Q8EBI7, encoded by G_SO_3529 [SO_3529].
- prot_pool => prot_Q8EBJ7 in the cytosol. usage_prot_Q8EBJ7, encoded by G_SO_3517 [SO_3517].
- prot_pool => prot_Q8EBK6 in the cytosol. usage_prot_Q8EBK6, encoded by G_SO_3507 [SO_3507].
- prot_pool => prot_Q8EBK7 in the cytosol. usage_prot_Q8EBK7, encoded by G_SO_3506 [SO_3506].
- prot_pool => prot_Q8EBK8 in the cytosol. usage_prot_Q8EBK8, encoded by G_SO_3505 [SO_3505].
- prot_pool => prot_Q8EBL0 in the cytosol. usage_prot_Q8EBL0, encoded by G_SO_3503 [SO_3503].
- prot_pool => prot_Q8EBL4 in the cytosol. usage_prot_Q8EBL4, encoded by G_SO_3497 [SO_3497].
- prot_pool => prot_Q8EBL5 in the cytosol. usage_prot_Q8EBL5, encoded by G_SO_3496 [SO_3496].
- prot_pool => prot_Q8EBL9 in the cytosol. usage_prot_Q8EBL9, encoded by G_SO_3492 [SO_3492].
- prot_pool => prot_Q8EBN0 in the cytosol. usage_prot_Q8EBN0, encoded by G_SO_3480 [SO_3480].
- prot_pool => prot_Q8EBN7 in the cytosol. usage_prot_Q8EBN7, encoded by G_SO_3472 [SO_3472].
- prot_pool => prot_Q8EBN8 in the cytosol. usage_prot_Q8EBN8, encoded by G_SO_3471 [SO_3471].
- prot_pool => prot_Q8EBP0 in the cytosol. usage_prot_Q8EBP0, encoded by G_SO_3469 [SO_3469].
- prot_pool => prot_Q8EBP1 in the cytosol. usage_prot_Q8EBP1, encoded by G_SO_3468 [SO_3468].
- prot_pool => prot_Q8EBP2 in the cytosol. usage_prot_Q8EBP2, encoded by G_SO_3467 [SO_3467].
- prot_pool => prot_Q8EBP3 in the cytosol. usage_prot_Q8EBP3, encoded by G_SO_3466 [SO_3466].
- prot_pool => prot_Q8EBP5 in the cytosol. usage_prot_Q8EBP5, encoded by G_SO_3464 [SO_3464].
- prot_pool => prot_Q8EBP6 in the cytosol. usage_prot_Q8EBP6, encoded by G_SO_3463 [SO_3463].
- prot_pool => prot_Q8EBQ4 in the cytosol. usage_prot_Q8EBQ4, encoded by G_SO_3455 [SO_3455].
- prot_pool => prot_Q8EBQ8 in the cytosol. usage_prot_Q8EBQ8, encoded by G_SO_3442 [SO_3442].
- prot_pool => prot_Q8EBQ9 in the cytosol. usage_prot_Q8EBQ9, encoded by G_SO_3441 [SO_3441].
- prot_pool => prot_Q8EBR0 in the cytosol. usage_prot_Q8EBR0, encoded by G_SO_3440 [SO_3440].
- prot_pool => prot_Q8EBR2 in the cytosol. usage_prot_Q8EBR2, encoded by G_SO_3438 [SO_3438].
- prot_pool => prot_Q8EBR3 in the cytosol. usage_prot_Q8EBR3, encoded by G_SO_3437 [SO_3437].
- prot_pool => prot_Q8EBR5 in the cytosol. usage_prot_Q8EBR5, encoded by G_SO_3435 [SO_3435].
- prot_pool => prot_Q8EBS1 in the cytosol. usage_prot_Q8EBS1, encoded by G_SO_3428 [SO_3428].
- prot_pool => prot_Q8EBS2 in the cytosol. usage_prot_Q8EBS2, encoded by G_SO_3427 [SO_3427].
- prot_pool => prot_Q8EBS5 in the cytosol. usage_prot_Q8EBS5, encoded by G_SO_3424 [SO_3424].
- prot_pool => prot_Q8EBT4 in the cytosol. usage_prot_Q8EBT4, encoded by G_SO_3415 [SO_3415].
- prot_pool => prot_Q8EBT5 in the cytosol. usage_prot_Q8EBT5, encoded by G_SO_3414 [SO_3414].
- prot_pool => prot_Q8EBT6 in the cytosol. usage_prot_Q8EBT6, encoded by G_SO_3413 [SO_3413].
- prot_pool => prot_Q8EBV3 in the cytosol. usage_prot_Q8EBV3, encoded by G_SO_3392 [SO_3392].
- prot_pool => prot_Q8EBW6 in the cytosol. usage_prot_Q8EBW6, encoded by G_SO_3379 [SO_3379].
- prot_pool => prot_Q8EBY0 in the cytosol. usage_prot_Q8EBY0, encoded by G_SO_3365 [SO_3365].
- prot_pool => prot_Q8EBZ1 in the cytosol. usage_prot_Q8EBZ1, encoded by G_SO_3354 [SO_3354].
- prot_pool => prot_Q8EBZ6 in the cytosol. usage_prot_Q8EBZ6, encoded by G_SO_3349 [SO_3349].
- prot_pool => prot_Q8EBZ7 in the cytosol. usage_prot_Q8EBZ7, encoded by G_SO_3348 [SO_3348].
- prot_pool => prot_Q8EC07 in the cytosol. usage_prot_Q8EC07, encoded by G_SO_3338 [SO_3338].
- prot_pool => prot_Q8EC08 in the cytosol. usage_prot_Q8EC08, encoded by G_SO_3337 [SO_3337].
- prot_pool => prot_Q8EC27 in the cytosol. usage_prot_Q8EC27, encoded by G_SO_3317 [SO_3317].
- prot_pool => prot_Q8EC32 in the cytosol. usage_prot_Q8EC32, encoded by G_SO_3312 [SO_3312].
- prot_pool => prot_Q8EC33 in the cytosol. usage_prot_Q8EC33, encoded by G_SO_3311 [SO_3311].
- prot_pool => prot_Q8EC51 in the cytosol. usage_prot_Q8EC51, encoded by G_SO_3293 [SO_3293].
- prot_pool => prot_Q8EC52 in the cytosol. usage_prot_Q8EC52, encoded by G_SO_3292 [SO_3292].
- prot_pool => prot_Q8EC57 in the cytosol. usage_prot_Q8EC57, encoded by G_SO_3287 [SO_3287].
- prot_pool => prot_Q8EC58 in the cytosol. usage_prot_Q8EC58, encoded by G_SO_3286 [SO_3286].
- prot_pool => prot_Q8EC59 in the cytosol. usage_prot_Q8EC59, encoded by G_SO_3285 [SO_3285].
- prot_pool => prot_Q8EC75 in the cytosol. usage_prot_Q8EC75, encoded by G_SO_3269 [SO_3269].
- prot_pool => prot_Q8EC81 in the cytosol. usage_prot_Q8EC81, encoded by G_SO_3263 [SO_3263].
- prot_pool => prot_Q8EC82 in the cytosol. usage_prot_Q8EC82, encoded by G_SO_3262 [SO_3262].
- prot_pool => prot_Q8EC83 in the cytosol. usage_prot_Q8EC83, encoded by G_SO_3261 [SO_3261].
- prot_pool => prot_Q8EC85 in the cytosol. usage_prot_Q8EC85, encoded by G_SO_3259 [SO_3259].
- prot_pool => prot_Q8ECB8 in the cytosol. usage_prot_Q8ECB8, encoded by G_SO_3225 [SO_3225].
- prot_pool => prot_Q8ECE7 in the cytosol. usage_prot_Q8ECE7, encoded by G_SO_3196 [SO_3196].
- prot_pool => prot_Q8ECF2 in the cytosol. usage_prot_Q8ECF2, encoded by G_SO_3190 [SO_3190].
- prot_pool => prot_Q8ECF3 in the cytosol. usage_prot_Q8ECF3, encoded by G_SO_3189 [SO_3189].
- prot_pool => prot_Q8ECF4 in the cytosol. usage_prot_Q8ECF4, encoded by G_SO_3188 [SO_3188].
- prot_pool => prot_Q8ECF6 in the cytosol. usage_prot_Q8ECF6, encoded by G_SO_3186 [SO_3186].
- prot_pool => prot_Q8ECG7 in the cytosol. usage_prot_Q8ECG7, encoded by G_SO_3175 [SO_3175].
- prot_pool => prot_Q8ECG9 in the cytosol. usage_prot_Q8ECG9, encoded by G_SO_3173 [SO_3173].
- prot_pool => prot_Q8ECH5 in the cytosol. usage_prot_Q8ECH5, encoded by G_SO_3167 [SO_3167].
- prot_pool => prot_Q8ECI2 in the cytosol. usage_prot_Q8ECI2, encoded by G_SO_3160 [SO_3160].
- prot_pool => prot_Q8ECI8 in the cytosol. usage_prot_Q8ECI8, encoded by G_SO_3154 [SO_3154].
- prot_pool => prot_Q8ECJ0 in the cytosol. usage_prot_Q8ECJ0, encoded by G_SO_3152 [SO_3152].
- prot_pool => prot_Q8ECJ4 in the cytosol. usage_prot_Q8ECJ4, encoded by G_SO_3148 [SO_3148].
- prot_pool => prot_Q8ECK0 in the cytosol. usage_prot_Q8ECK0, encoded by G_SO_3140 [SO_3140].
- prot_pool => prot_Q8ECK2 in the cytosol. usage_prot_Q8ECK2, encoded by G_SO_3136 [SO_3136].
- prot_pool => prot_Q8ECK3 in the cytosol. usage_prot_Q8ECK3, encoded by G_SO_3135 [SO_3135].
- prot_pool => prot_Q8ECK4 in the cytosol. usage_prot_Q8ECK4, encoded by G_SO_3134 [SO_3134].
- prot_pool => prot_Q8ECL1 in the cytosol. usage_prot_Q8ECL1, encoded by G_SO_3126 [SO_3126].
- prot_pool => prot_Q8ECL5 in the cytosol. usage_prot_Q8ECL5, encoded by G_SO_3122 [SO_3122].
- prot_pool => prot_Q8ECM0 in the cytosol. usage_prot_Q8ECM0, encoded by G_SO_3116 [SO_3116].
- prot_pool => prot_Q8ECM3 in the cytosol. usage_prot_Q8ECM3, encoded by G_SO_3113 [SO_3113].
- prot_pool => prot_Q8ECM8 in the cytosol. usage_prot_Q8ECM8, encoded by G_SO_3108 [SO_3108].
- prot_pool => prot_Q8ECN7 in the cytosol. usage_prot_Q8ECN7, encoded by G_SO_3099 [SO_3099].
- prot_pool => prot_Q8ECP6 in the cytosol. usage_prot_Q8ECP6, encoded by G_SO_3089 [SO_3089].
- prot_pool => prot_Q8ECP7 in the cytosol. usage_prot_Q8ECP7, encoded by G_SO_3088 [SO_3088].
- prot_pool => prot_Q8ECQ3 in the cytosol. usage_prot_Q8ECQ3, encoded by G_SO_3082 [SO_3082].
- prot_pool => prot_Q8ECQ6 in the cytosol. usage_prot_Q8ECQ6, encoded by G_SO_3077 [SO_3077].
- prot_pool => prot_Q8ECR0 in the cytosol. usage_prot_Q8ECR0, encoded by G_SO_3073 [SO_3073].
- prot_pool => prot_Q8ECR1 in the cytosol. usage_prot_Q8ECR1, encoded by G_SO_3072 [SO_3072].
- prot_pool => prot_Q8ECR2 in the cytosol. usage_prot_Q8ECR2, encoded by G_SO_3071 [SO_3071].
- prot_pool => prot_Q8ECR3 in the cytosol. usage_prot_Q8ECR3, encoded by G_SO_3070 [SO_3070].
- prot_pool => prot_Q8ECR5 in the cytosol. usage_prot_Q8ECR5, encoded by G_SO_3067 [SO_3067].
- prot_pool => prot_Q8ECR8 in the cytosol. usage_prot_Q8ECR8, encoded by G_SO_3064 [SO_3064].
- prot_pool => prot_Q8ECR9 in the cytosol. usage_prot_Q8ECR9, encoded by G_SO_3063 [SO_3063].
- prot_pool => prot_Q8ECS5 in the cytosol. usage_prot_Q8ECS5, encoded by G_SO_3057 [SO_3057].
- prot_pool => prot_Q8ECS8 in the cytosol. usage_prot_Q8ECS8, encoded by G_SO_3054 [SO_3054].
- prot_pool => prot_Q8ECU3 in the cytosol. usage_prot_Q8ECU3, encoded by G_SO_3030 [SO_3030].
- prot_pool => prot_Q8ECU9 in the cytosol. usage_prot_Q8ECU9, encoded by G_SO_3024 [SO_3024].
- prot_pool => prot_Q8ECV0 in the cytosol. usage_prot_Q8ECV0, encoded by G_SO_3023 [SO_3023].
- prot_pool => prot_Q8ECV1 in the cytosol. usage_prot_Q8ECV1, encoded by G_SO_3022 [SO_3022].
- prot_pool => prot_Q8ECV2 in the cytosol. usage_prot_Q8ECV2, encoded by G_SO_3021 [SO_3021].
- prot_pool => prot_Q8ECV3 in the cytosol. usage_prot_Q8ECV3, encoded by G_SO_3020 [SO_3020].
- prot_pool => prot_Q8ECV4 in the cytosol. usage_prot_Q8ECV4, encoded by G_SO_3019 [SO_3019].
- prot_pool => prot_Q8ECV8 in the cytosol. usage_prot_Q8ECV8, encoded by G_SO_3015 [SO_3015].
- prot_pool => prot_Q8ECW4 in the cytosol. usage_prot_Q8ECW4, encoded by G_SO_3008 [SO_3008].
- prot_pool => prot_Q8ECW6 in the cytosol. usage_prot_Q8ECW6, encoded by G_SO_3006 [SO_3006].
- prot_pool => prot_Q8ED42 in the cytosol. usage_prot_Q8ED42, encoded by G_SO_2928 [SO_2928].
- prot_pool => prot_Q8ED47 in the cytosol. usage_prot_Q8ED47, encoded by G_SO_2923 [SO_2923].
- prot_pool => prot_Q8ED54 in the cytosol. usage_prot_Q8ED54, encoded by G_SO_2916 [SO_2916].
- prot_pool => prot_Q8ED55 in the cytosol. usage_prot_Q8ED55, encoded by G_SO_2915 [SO_2915].
- prot_pool => prot_Q8ED57 in the cytosol. usage_prot_Q8ED57, encoded by G_SO_2913 [SO_2913].
- prot_pool => prot_Q8ED58 in the cytosol. usage_prot_Q8ED58, encoded by G_SO_2912 [SO_2912].
- prot_pool => prot_Q8ED59 in the cytosol. usage_prot_Q8ED59, encoded by G_SO_2911 [SO_2911].
- prot_pool => prot_Q8ED64 in the cytosol. usage_prot_Q8ED64, encoded by G_SO_2903 [SO_2903].
- prot_pool => prot_Q8ED66 in the cytosol. usage_prot_Q8ED66, encoded by G_SO_2901 [SO_2901].
- prot_pool => prot_Q8ED68 in the cytosol. usage_prot_Q8ED68, encoded by G_SO_2899 [SO_2899].
- prot_pool => prot_Q8ED70 in the cytosol. usage_prot_Q8ED70, encoded by G_SO_2896 [SO_2896].
- prot_pool => prot_Q8ED71 in the cytosol. usage_prot_Q8ED71, encoded by G_SO_2895 [SO_2895].
- prot_pool => prot_Q8ED79 in the cytosol. usage_prot_Q8ED79, encoded by G_SO_2886 [SO_2886].
- prot_pool => prot_Q8ED83 in the cytosol. usage_prot_Q8ED83, encoded by G_SO_2881 [SO_2881].
- prot_pool => prot_Q8ED85 in the cytosol. usage_prot_Q8ED85, encoded by G_SO_2879 [SO_2879].
- prot_pool => prot_Q8ED87 in the cytosol. usage_prot_Q8ED87, encoded by G_SO_2877 [SO_2877].
- prot_pool => prot_Q8ED91 in the cytosol. usage_prot_Q8ED91, encoded by G_SO_2871 [SO_2871].
- prot_pool => prot_Q8ED97 in the cytosol. usage_prot_Q8ED97, encoded by G_SO_2865 [SO_2865].
- prot_pool => prot_Q8EDA9 in the cytosol. usage_prot_Q8EDA9, encoded by G_SO_2853 [SO_2853].
- prot_pool => prot_Q8EDB1 in the cytosol. usage_prot_Q8EDB1, encoded by G_SO_2851 [SO_2851].
- prot_pool => prot_Q8EDB2 in the cytosol. usage_prot_Q8EDB2, encoded by G_SO_2850 [SO_2850].
- prot_pool => prot_Q8EDB6 in the cytosol. usage_prot_Q8EDB6, encoded by G_SO_2846 [SO_2846].
- prot_pool => prot_Q8EDC2 in the cytosol. usage_prot_Q8EDC2, encoded by G_SO_2840 [SO_2840].
- prot_pool => prot_Q8EDC6 in the cytosol. usage_prot_Q8EDC6, encoded by G_SO_2836 [SO_2836].
- prot_pool => prot_Q8EDC8 in the cytosol. usage_prot_Q8EDC8, encoded by G_SO_2834 [SO_2834].
- prot_pool => prot_Q8EDD1 in the cytosol. usage_prot_Q8EDD1, encoded by G_SO_2831 [SO_2831].
- prot_pool => prot_Q8EDD3 in the cytosol. usage_prot_Q8EDD3, encoded by G_SO_2829 [SO_2829].
- prot_pool => prot_Q8EDE1 in the cytosol. usage_prot_Q8EDE1, encoded by G_SO_2815 [SO_2815].
- prot_pool => prot_Q8EDE2 in the cytosol. usage_prot_Q8EDE2, encoded by G_SO_2813 [SO_2813].
- prot_pool => prot_Q8EDF1 in the cytosol. usage_prot_Q8EDF1, encoded by G_SO_2801 [SO_2801].
- prot_pool => prot_Q8EDF4 in the cytosol. usage_prot_Q8EDF4, encoded by G_SO_2798 [SO_2798].
- prot_pool => prot_Q8EDG1 in the cytosol. usage_prot_Q8EDG1, encoded by G_SO_2791 [SO_2791].
- prot_pool => prot_Q8EDG9 in the cytosol. usage_prot_Q8EDG9, encoded by G_SO_2780 [SO_2780].
- prot_pool => prot_Q8EDH0 in the cytosol. usage_prot_Q8EDH0, encoded by G_SO_2779 [SO_2779].
- prot_pool => prot_Q8EDH1 in the cytosol. usage_prot_Q8EDH1, encoded by G_SO_2778 [SO_2778].
- prot_pool => prot_Q8EDH2 in the cytosol. usage_prot_Q8EDH2, encoded by G_SO_2777 [SO_2777].
- prot_pool => prot_Q8EDH3 in the cytosol. usage_prot_Q8EDH3, encoded by G_SO_2776 [SO_2776].
- prot_pool => prot_Q8EDH5 in the cytosol. usage_prot_Q8EDH5, encoded by G_SO_2774 [SO_2774].
- prot_pool => prot_Q8EDH8 in the cytosol. usage_prot_Q8EDH8, encoded by G_SO_2771 [SO_2771].
- prot_pool => prot_Q8EDI0 in the cytosol. usage_prot_Q8EDI0, encoded by G_SO_2769 [SO_2769].
- prot_pool => prot_Q8EDI2 in the cytosol. usage_prot_Q8EDI2, encoded by G_SO_2767 [SO_2767].
- prot_pool => prot_Q8EDI7 in the cytosol. usage_prot_Q8EDI7, encoded by G_SO_2761 [SO_2761].
- prot_pool => prot_Q8EDI8 in the cytosol. usage_prot_Q8EDI8, encoded by G_SO_2760 [SO_2760].
- prot_pool => prot_Q8EDI9 in the cytosol. usage_prot_Q8EDI9, encoded by G_SO_2759 [SO_2759].
- prot_pool => prot_Q8EDJ1 in the cytosol. usage_prot_Q8EDJ1, encoded by G_SO_2757 [SO_2757].
- prot_pool => prot_Q8EDJ4 in the cytosol. usage_prot_Q8EDJ4, encoded by G_SO_2752 [SO_2752].
- prot_pool => prot_Q8EDK1 in the cytosol. usage_prot_Q8EDK1, encoded by G_SO_2745 [SO_2745].
- prot_pool => prot_Q8EDK3 in the cytosol. usage_prot_Q8EDK3, encoded by G_SO_2743 [SO_2743].
- prot_pool => prot_Q8EDK4 in the cytosol. usage_prot_Q8EDK4, encoded by G_SO_2742 [SO_2742].
- prot_pool => prot_Q8EDK5 in the cytosol. usage_prot_Q8EDK5, encoded by G_SO_2741 [SO_2741].
- prot_pool => prot_Q8EDK6 in the cytosol. usage_prot_Q8EDK6, encoded by G_SO_2740 [SO_2740].
- prot_pool => prot_Q8EDK7 in the cytosol. usage_prot_Q8EDK7, encoded by G_SO_2739 [SO_2739].
- prot_pool => prot_Q8EDK9 in the cytosol. usage_prot_Q8EDK9, encoded by G_SO_2737 [SO_2737].
- prot_pool => prot_Q8EDL6 in the cytosol. usage_prot_Q8EDL6, encoded by G_SO_2727 [SO_2727].
- prot_pool => prot_Q8EDM4 in the cytosol. usage_prot_Q8EDM4, encoded by G_SO_2719 [SO_2719].
- prot_pool => prot_Q8EDN0 in the cytosol. usage_prot_Q8EDN0, encoded by G_SO_2713 [SO_2713].
- prot_pool => prot_Q8EDN7 in the cytosol. usage_prot_Q8EDN7, encoded by G_SO_2706 [SO_2706].
- prot_pool => prot_Q8EDN8 in the cytosol. usage_prot_Q8EDN8, encoded by G_SO_2705 [SO_2705].
- prot_pool => prot_Q8EDU7 in the cytosol. usage_prot_Q8EDU7, encoded by G_SO_2646 [SO_2646].
- prot_pool => prot_Q8EDU9 in the cytosol. usage_prot_Q8EDU9, encoded by G_SO_2644 [SO_2644].
- prot_pool => prot_Q8EDV0 in the cytosol. usage_prot_Q8EDV0, encoded by G_SO_2643 [SO_2643].
- prot_pool => prot_Q8EDV5 in the cytosol. usage_prot_Q8EDV5, encoded by G_SO_2638 [SO_2638].
- prot_pool => prot_Q8EDV8 in the cytosol. usage_prot_Q8EDV8, encoded by G_SO_2635 [SO_2635].
- prot_pool => prot_Q8EDW1 in the cytosol. usage_prot_Q8EDW1, encoded by G_SO_2631 [SO_2631].
- prot_pool => prot_Q8EDW2 in the cytosol. usage_prot_Q8EDW2, encoded by G_SO_2629 [SO_2629].
- prot_pool => prot_Q8EDX2 in the cytosol. usage_prot_Q8EDX2, encoded by G_SO_2619 [SO_2619].
- prot_pool => prot_Q8EDX4 in the cytosol. usage_prot_Q8EDX4, encoded by G_SO_2617 [SO_2617].
- prot_pool => prot_Q8EDX5 in the cytosol. usage_prot_Q8EDX5, encoded by G_SO_2616 [SO_2616].
- prot_pool => prot_Q8EDX6 in the cytosol. usage_prot_Q8EDX6, encoded by G_SO_2615 [SO_2615].
- prot_pool => prot_Q8EDX8 in the cytosol. usage_prot_Q8EDX8, encoded by G_SO_2613 [SO_2613].
- prot_pool => prot_Q8EDX9 in the cytosol. usage_prot_Q8EDX9, encoded by G_SO_2612 [SO_2612].
- prot_pool => prot_Q8EDY7 in the cytosol. usage_prot_Q8EDY7, encoded by G_SO_2603 [SO_2603].
- prot_pool => prot_Q8EDZ0 in the cytosol. usage_prot_Q8EDZ0, encoded by G_SO_2600 [SO_2600].
- prot_pool => prot_Q8EDZ7 in the cytosol. usage_prot_Q8EDZ7, encoded by G_SO_2593 [SO_2593].
- prot_pool => prot_Q8EDZ8 in the cytosol. usage_prot_Q8EDZ8, encoded by G_SO_2592 [SO_2592].
- prot_pool => prot_Q8EE02 in the cytosol. usage_prot_Q8EE02, encoded by G_SO_2588 [SO_2588].
- prot_pool => prot_Q8EE03 in the cytosol. usage_prot_Q8EE03, encoded by G_SO_2587 [SO_2587].
- prot_pool => prot_Q8EE09 in the cytosol. usage_prot_Q8EE09, encoded by G_SO_2581 [SO_2581].
- prot_pool => prot_Q8EE27 in the cytosol. usage_prot_Q8EE27, encoded by G_SO_2563 [SO_2563].
- prot_pool => prot_Q8EE37 in the cytosol. usage_prot_Q8EE37, encoded by G_SO_2553 [SO_2553].
- prot_pool => prot_Q8EE53 in the cytosol. usage_prot_Q8EE53, encoded by G_SO_2537 [SO_2537].
- prot_pool => prot_Q8EE54 in the cytosol. usage_prot_Q8EE54, encoded by G_SO_2536 [SO_2536].
- prot_pool => prot_Q8EE55 in the cytosol. usage_prot_Q8EE55, encoded by G_SO_2535 [SO_2535].
- prot_pool => prot_Q8EE58 in the cytosol. usage_prot_Q8EE58, encoded by G_SO_2532 [SO_2532].
- prot_pool => prot_Q8EE60 in the cytosol. usage_prot_Q8EE60, encoded by G_SO_2530 [SO_2530].
- prot_pool => prot_Q8EE64 in the cytosol. usage_prot_Q8EE64, encoded by G_SO_2525 [SO_2525].
- prot_pool => prot_Q8EE65 in the cytosol. usage_prot_Q8EE65, encoded by G_SO_2524 [SO_2524].
- prot_pool => prot_Q8EE76 in the cytosol. usage_prot_Q8EE76, encoded by G_SO_2513 [SO_2513].
- prot_pool => prot_Q8EE77 in the cytosol. usage_prot_Q8EE77, encoded by G_SO_2512 [SO_2512].
- prot_pool => prot_Q8EE78 in the cytosol. usage_prot_Q8EE78, encoded by G_SO_2511 [SO_2511].
- prot_pool => prot_Q8EE79 in the cytosol. usage_prot_Q8EE79, encoded by G_SO_2510 [SO_2510].
- prot_pool => prot_Q8EE80 in the cytosol. usage_prot_Q8EE80, encoded by G_SO_2509 [SO_2509].
- prot_pool => prot_Q8EE81 in the cytosol. usage_prot_Q8EE81, encoded by G_SO_2508 [SO_2508].
- prot_pool => prot_Q8EE95 in the cytosol. usage_prot_Q8EE95, encoded by G_SO_2492 [SO_2492].
- prot_pool => prot_Q8EE96 in the cytosol. usage_prot_Q8EE96, encoded by G_SO_2491 [SO_2491].
- prot_pool => prot_Q8EE98 in the cytosol. usage_prot_Q8EE98, encoded by G_SO_2489 [SO_2489].
- prot_pool => prot_Q8EE99 in the cytosol. usage_prot_Q8EE99, encoded by G_SO_2488 [SO_2488].
- prot_pool => prot_Q8EEA0 in the cytosol. usage_prot_Q8EEA0, encoded by G_SO_2487 [SO_2487].
- prot_pool => prot_Q8EEA1 in the cytosol. usage_prot_Q8EEA1, encoded by G_SO_2486 [SO_2486].
- prot_pool => prot_Q8EEA2 in the cytosol. usage_prot_Q8EEA2, encoded by G_SO_2485 [SO_2485].
- prot_pool => prot_Q8EEA4 in the cytosol. usage_prot_Q8EEA4, encoded by G_SO_2483 [SO_2483].
- prot_pool => prot_Q8EEA6 in the cytosol. usage_prot_Q8EEA6, encoded by G_SO_2481 [SO_2481].
- prot_pool => prot_Q8EEA9 in the cytosol. usage_prot_Q8EEA9, encoded by G_SO_2478 [SO_2478].
- prot_pool => prot_Q8EEB0 in the cytosol. usage_prot_Q8EEB0, encoded by G_SO_2477 [SO_2477].
- prot_pool => prot_Q8EEB3 in the cytosol. usage_prot_Q8EEB3, encoded by G_SO_2474 [SO_2474].
- prot_pool => prot_Q8EEB4 in the cytosol. usage_prot_Q8EEB4, encoded by G_SO_2473 [SO_2473].
- prot_pool => prot_Q8EEB6 in the cytosol. usage_prot_Q8EEB6, encoded by G_SO_2471 [SO_2471].
- prot_pool => prot_Q8EEC4 in the cytosol. usage_prot_Q8EEC4, encoded by G_SO_2458 [SO_2458].
- prot_pool => prot_Q8EED2 in the cytosol. usage_prot_Q8EED2, encoded by G_SO_2450 [SO_2450].
- prot_pool => prot_Q8EED7 in the cytosol. usage_prot_Q8EED7, encoded by G_SO_2445 [SO_2445].
- prot_pool => prot_Q8EED8 in the cytosol. usage_prot_Q8EED8, encoded by G_SO_2444 [SO_2444].
- prot_pool => prot_Q8EED9 in the cytosol. usage_prot_Q8EED9, encoded by G_SO_2443 [SO_2443].
- prot_pool => prot_Q8EEE0 in the cytosol. usage_prot_Q8EEE0, encoded by G_SO_2442 [SO_2442].
- prot_pool => prot_Q8EEE1 in the cytosol. usage_prot_Q8EEE1, encoded by G_SO_2441 [SO_2441].
- prot_pool => prot_Q8EEE2 in the cytosol. usage_prot_Q8EEE2, encoded by G_SO_2440 [SO_2440].
- prot_pool => prot_Q8EEE6 in the cytosol. usage_prot_Q8EEE6, encoded by G_SO_2436 [SO_2436].
- prot_pool => prot_Q8EEE9 in the cytosol. usage_prot_Q8EEE9, encoded by G_SO_2433 [SO_2433].
- prot_pool => prot_Q8EEG1 in the cytosol. usage_prot_Q8EEG1, encoded by G_SO_2421 [SO_2421].
- prot_pool => prot_Q8EEG2 in the cytosol. usage_prot_Q8EEG2, encoded by G_SO_2420 [SO_2420].
- prot_pool => prot_Q8EEG6 in the cytosol. usage_prot_Q8EEG6, encoded by G_SO_2416 [SO_2416].
- prot_pool => prot_Q8EEG7 in the cytosol. usage_prot_Q8EEG7, encoded by G_SO_2415 [SO_2415].
- prot_pool => prot_Q8EEG9 in the cytosol. usage_prot_Q8EEG9, encoded by G_SO_2413 [SO_2413].
- prot_pool => prot_Q8EEH1 in the cytosol. usage_prot_Q8EEH1, encoded by G_SO_2411 [SO_2411].
- prot_pool => prot_Q8EEH2 in the cytosol. usage_prot_Q8EEH2, encoded by G_SO_2410 [SO_2410].
- prot_pool => prot_Q8EEH6 in the cytosol. usage_prot_Q8EEH6, encoded by G_SO_2406 [SO_2406].
- prot_pool => prot_Q8EEH8 in the cytosol. usage_prot_Q8EEH8, encoded by G_SO_2404 [SO_2404].
- prot_pool => prot_Q8EEH9 in the cytosol. usage_prot_Q8EEH9, encoded by G_SO_2403 [SO_2403].
- prot_pool => prot_Q8EEI4 in the cytosol. usage_prot_Q8EEI4, encoded by G_SO_2398 [SO_2398].
- prot_pool => prot_Q8EEI7 in the cytosol. usage_prot_Q8EEI7, encoded by G_SO_2395 [SO_2395].
- prot_pool => prot_Q8EEJ1 in the cytosol. usage_prot_Q8EEJ1, encoded by G_SO_2390 [SO_2390].
- prot_pool => prot_Q8EEJ3 in the cytosol. usage_prot_Q8EEJ3, encoded by G_SO_2388 [SO_2388].
- prot_pool => prot_Q8EEJ6 in the cytosol. usage_prot_Q8EEJ6, encoded by G_SO_2385 [SO_2385].
- prot_pool => prot_Q8EEK8 in the cytosol. usage_prot_Q8EEK8, encoded by G_SO_2373 [SO_2373].
- prot_pool => prot_Q8EEL5 in the cytosol. usage_prot_Q8EEL5, encoded by G_SO_2364 [SO_2364].
- prot_pool => prot_Q8EEL6 in the cytosol. usage_prot_Q8EEL6, encoded by G_SO_2363 [SO_2363].
- prot_pool => prot_Q8EEL7 in the cytosol. usage_prot_Q8EEL7, encoded by G_SO_2362 [SO_2362].
- prot_pool => prot_Q8EEL8 in the cytosol. usage_prot_Q8EEL8, encoded by G_SO_2361 [SO_2361].
- prot_pool => prot_Q8EEM0 in the cytosol. usage_prot_Q8EEM0, encoded by G_SO_2359 [SO_2359].
- prot_pool => prot_Q8EEM8 in the cytosol. usage_prot_Q8EEM8, encoded by G_SO_2350 [SO_2350].
- prot_pool => prot_Q8EEN1 in the cytosol. usage_prot_Q8EEN1, encoded by G_SO_2347 [SO_2347].
- prot_pool => prot_Q8EEN3 in the cytosol. usage_prot_Q8EEN3, encoded by G_SO_2345 [SO_2345].
- prot_pool => prot_Q8EEN5 in the cytosol. usage_prot_Q8EEN5, encoded by G_SO_2342 [SO_2342].
- prot_pool => prot_Q8EEN6 in the cytosol. usage_prot_Q8EEN6, encoded by G_SO_2341 [SO_2341].
- prot_pool => prot_Q8EEN7 in the cytosol. usage_prot_Q8EEN7, encoded by G_SO_2340 [SO_2340].
- prot_pool => prot_Q8EEN8 in the cytosol. usage_prot_Q8EEN8, encoded by G_SO_2339 [SO_2339].
- prot_pool => prot_Q8EEN9 in the cytosol. usage_prot_Q8EEN9, encoded by G_SO_2338 [SO_2338].
- prot_pool => prot_Q8EEP0 in the cytosol. usage_prot_Q8EEP0, encoded by G_SO_2337 [SO_2337].
- prot_pool => prot_Q8EEP1 in the cytosol. usage_prot_Q8EEP1, encoded by G_SO_2336 [SO_2336].
- prot_pool => prot_Q8EEP9 in the cytosol. usage_prot_Q8EEP9, encoded by G_SO_2328 [SO_2328].
- prot_pool => prot_Q8EEQ9 in the cytosol. usage_prot_Q8EEQ9, encoded by G_SO_2310 [SO_2310].
- prot_pool => prot_Q8EER5 in the cytosol. usage_prot_Q8EER5, encoded by G_SO_2303 [SO_2303].
- prot_pool => prot_Q8EER6 in the cytosol. usage_prot_Q8EER6, encoded by G_SO_2302 [SO_2302].
- prot_pool => prot_Q8EER7 in the cytosol. usage_prot_Q8EER7, encoded by G_SO_2301 [SO_2301].
- prot_pool => prot_Q8EER9 in the cytosol. usage_prot_Q8EER9, encoded by G_SO_2299 [SO_2299].
- prot_pool => prot_Q8EES2 in the cytosol. usage_prot_Q8EES2, encoded by G_SO_2296 [SO_2296].
- prot_pool => prot_Q8EES3 in the cytosol. usage_prot_Q8EES3, encoded by G_SO_2295 [SO_2295].
- prot_pool => prot_Q8EET2 in the cytosol. usage_prot_Q8EET2, encoded by G_SO_2286 [SO_2286].
- prot_pool => prot_Q8EET4 in the cytosol. usage_prot_Q8EET4, encoded by G_SO_2282 [SO_2282].
- prot_pool => prot_Q8EET5 in the cytosol. usage_prot_Q8EET5, encoded by G_SO_2281 [SO_2281].
- prot_pool => prot_Q8EET7 in the cytosol. usage_prot_Q8EET7, encoded by G_SO_2279 [SO_2279].
- prot_pool => prot_Q8EET8 in the cytosol. usage_prot_Q8EET8, encoded by G_SO_2278 [SO_2278].
- prot_pool => prot_Q8EEU0 in the cytosol. usage_prot_Q8EEU0, encoded by G_SO_2274 [SO_2274].
- prot_pool => prot_Q8EEU9 in the cytosol. usage_prot_Q8EEU9, encoded by G_SO_2264 [SO_2264].
- prot_pool => prot_Q8EEV1 in the cytosol. usage_prot_Q8EEV1, encoded by G_SO_2262 [SO_2262].
- prot_pool => prot_Q8EEV3 in the cytosol. usage_prot_Q8EEV3, encoded by G_SO_2260 [SO_2260].
- prot_pool => prot_Q8EEW0 in the cytosol. usage_prot_Q8EEW0, encoded by G_SO_2253 [SO_2253].
- prot_pool => prot_Q8EEW2 in the cytosol. usage_prot_Q8EEW2, encoded by G_SO_2250 [SO_2250].
- prot_pool => prot_Q8EEW4 in the cytosol. usage_prot_Q8EEW4, encoded by G_SO_2248 [SO_2248].
- prot_pool => prot_Q8EEW7 in the cytosol. usage_prot_Q8EEW7, encoded by G_SO_2245 [SO_2245].
- prot_pool => prot_Q8EEX2 in the cytosol. usage_prot_Q8EEX2, encoded by G_SO_2239 [SO_2239].
- prot_pool => prot_Q8EEX3 in the cytosol. usage_prot_Q8EEX3, encoded by G_SO_2238 [SO_2238].
- prot_pool => prot_Q8EEX4 in the cytosol. usage_prot_Q8EEX4, encoded by G_SO_2237 [SO_2237].
- prot_pool => prot_Q8EEX5 in the cytosol. usage_prot_Q8EEX5, encoded by G_SO_2236 [SO_2236].
- prot_pool => prot_Q8EEY7 in the cytosol. usage_prot_Q8EEY7, encoded by G_SO_2222 [SO_2222].
- prot_pool => prot_Q8EEY8 in the cytosol. usage_prot_Q8EEY8, encoded by G_SO_2221 [SO_2221].
- prot_pool => prot_Q8EEZ1 in the cytosol. usage_prot_Q8EEZ1, encoded by G_SO_2218 [SO_2218].
- prot_pool => prot_Q8EEZ2 in the cytosol. usage_prot_Q8EEZ2, encoded by G_SO_2217 [SO_2217].
- prot_pool => prot_Q8EEZ5 in the cytosol. usage_prot_Q8EEZ5, encoded by G_SO_2213 [SO_2213].
- prot_pool => prot_Q8EF02 in the cytosol. usage_prot_Q8EF02, encoded by G_SO_2203 [SO_2203].
- prot_pool => prot_Q8EF14 in the cytosol. usage_prot_Q8EF14, encoded by G_SO_2191 [SO_2191].
- prot_pool => prot_Q8EF17 in the cytosol. usage_prot_Q8EF17, encoded by G_SO_2185 [SO_2185].
- prot_pool => prot_Q8EF24 in the cytosol. usage_prot_Q8EF24, encoded by G_SO_2178 [SO_2178].
- prot_pool => prot_Q8EF50 in the cytosol. usage_prot_Q8EF50, encoded by G_SO_2143 [SO_2143].
- prot_pool => prot_Q8EF55 in the cytosol. usage_prot_Q8EF55, encoded by G_SO_2136 [SO_2136].
- prot_pool => prot_Q8EF70 in the cytosol. usage_prot_Q8EF70, encoded by G_SO_2116 [SO_2116].
- prot_pool => prot_Q8EF71 in the cytosol. usage_prot_Q8EF71, encoded by G_SO_2115 [SO_2115].
- prot_pool => prot_Q8EF74 in the cytosol. usage_prot_Q8EF74, encoded by G_SO_2112 [SO_2112].
- prot_pool => prot_Q8EF87 in the cytosol. usage_prot_Q8EF87, encoded by G_SO_2098 [SO_2098].
- prot_pool => prot_Q8EF88 in the cytosol. usage_prot_Q8EF88, encoded by G_SO_2097 [SO_2097].
- prot_pool => prot_Q8EF94 in the cytosol. usage_prot_Q8EF94, encoded by G_SO_2091 [SO_2091].
- prot_pool => prot_Q8EF97 in the cytosol. usage_prot_Q8EF97, encoded by G_SO_2088 [SO_2088].
- prot_pool => prot_Q8EF99 in the cytosol. usage_prot_Q8EF99, encoded by G_SO_2086 [SO_2086].
- prot_pool => prot_Q8EFA0 in the cytosol. usage_prot_Q8EFA0, encoded by G_SO_2085 [SO_2085].
- prot_pool => prot_Q8EFB0 in the cytosol. usage_prot_Q8EFB0, encoded by G_SO_2074 [SO_2074].
- prot_pool => prot_Q8EFB1 in the cytosol. usage_prot_Q8EFB1, encoded by G_SO_2073 [SO_2073].
- prot_pool => prot_Q8EFB2 in the cytosol. usage_prot_Q8EFB2, encoded by G_SO_2072 [SO_2072].
- prot_pool => prot_Q8EFB3 in the cytosol. usage_prot_Q8EFB3, encoded by G_SO_2071 [SO_2071].
- prot_pool => prot_Q8EFB4 in the cytosol. usage_prot_Q8EFB4, encoded by G_SO_2070 [SO_2070].
- prot_pool => prot_Q8EFB5 in the cytosol. usage_prot_Q8EFB5, encoded by G_SO_2069 [SO_2069].
- prot_pool => prot_Q8EFB6 in the cytosol. usage_prot_Q8EFB6, encoded by G_SO_2067 [SO_2067].
- prot_pool => prot_Q8EFB8 in the cytosol. usage_prot_Q8EFB8, encoded by G_SO_2065 [SO_2065].
- prot_pool => prot_Q8EFC6 in the cytosol. usage_prot_Q8EFC6, encoded by G_SO_2055 [SO_2055].
- prot_pool => prot_Q8EFC7 in the cytosol. usage_prot_Q8EFC7, encoded by G_SO_2054 [SO_2054].
- prot_pool => prot_Q8EFC9 in the cytosol. usage_prot_Q8EFC9, encoded by G_SO_2052 [SO_2052].
- prot_pool => prot_Q8EFD7 in the cytosol. usage_prot_Q8EFD7, encoded by G_SO_2044 [SO_2044].
- prot_pool => prot_Q8EFF2 in the cytosol. usage_prot_Q8EFF2, encoded by G_SO_2021 [SO_2021].
- prot_pool => prot_Q8EFF3 in the cytosol. usage_prot_Q8EFF3, encoded by G_SO_2020 [SO_2020].
- prot_pool => prot_Q8EFF4 in the cytosol. usage_prot_Q8EFF4, encoded by G_SO_2019 [SO_2019].